Path2Models BMID000000140351: Phenylalanine metabolism
Organism: Rhodothermus marinus (strain ATCC 43812 / DSM 4252 / R-10)
18 reactions and 26 genes.
The model assigns no subsystems; reactions are grouped by the KEGG pathway of their KEGG reaction, so a group may be only a fragment of its pathway. Arrows are two-way because the pipeline did not curate directions.

reaction | equation | compartment | EC | gene rule | PMID
L-Phenylalanine:2-oxoglutarate aminotransferase | 2-oxoglutarate + L-phenylalanine <-> keto-phenylpyruvate + L-glutamate | intracellular | 2.6.1.1, 2.6.1.24, 2.6.1.42, 2.6.1.5, 2.6.1.57, 2.6.1.58, 2.6.1.60, 2.6.1.7, 2.6.1.9 | Rmar_0667 or Rmar_0257 | -
D-phenylalanine:acceptor oxidoreductase (deaminating) | H2O + D-phenylalanine zwitterion + an oxidized electron acceptor <-> NH4(+) + keto-phenylpyruvate + AH2 | intracellular | 1.4.99.1 | Rmar_0499 | -
L-phenylalanine:NAD+ oxidoreductase (deaminating) | H2O + NAD(+) + L-phenylalanine <-> H(+) + NADH(2-) + NH4(+) + keto-phenylpyruvate | intracellular | 1.4.1.20, 1.4.1.9 | Rmar_0257 or Rmar_0667 | -
(S)-3-hydroxyacyl-CoA:NAD+ oxidoreductase | H(+) + NADH(2-) + 3-oxoadipyl-CoA(5-) <-> 3-hydroxyadipyl-CoA + NAD(+) | intracellular | 1.1.1.157, 1.1.1.35 | Rmar_0752 or Rmar_1552 or Rmar_1469 or MetaCyc_GJJ8_1585_MONOMER | -
(3S)-3-hydroxyacyl-CoA hydro-lyase | H2O + 2,3-didehydroadipoyl-CoA <-> 3-hydroxyadipyl-CoA | intracellular | 4.2.1.17 | Rmar_1469 | -
acetaldehyde:NAD+ oxidoreductase (CoA-acetylating) | H(+) + NADH(2-) + acetyl-CoA(4-) <-> CoA + acetaldehyde + NAD(+) | intracellular | 1.2.1.10 | MetaCyc_GJJ8_509_MONOMER or MetaCyc_GJJ8_839_MONOMER or MetaCyc_GJJ8_1333_MONOMER or MetaCyc_GJJ8_2046_MONOMER | -
Phenylethylalcohol:NAD+ oxidoreductase | H(+) + NADH(2-) + phenylacetaldehyde <-> 2-phenylethanol + NAD(+) | intracellular | 1.1.1.1, 1.1.1.90 | MetaCyc_GJJ8_711_MONOMER | -
L-Phenylalanine:oxygen oxidoreductase (deaminating) | H2O + dioxygen + L-phenylalanine <-> NH4(+) + keto-phenylpyruvate + hydrogen peroxide | intracellular | 1.4.3.2 | Rmar_0257 or Rmar_0667 | -
L-phenylalanine:pyruvate aminotransferase | pyruvate + L-phenylalanine <-> keto-phenylpyruvate + L-alanine zwitterion | intracellular | 2.6.1.58 | Rmar_0257 or Rmar_0667 | -
N-Benzoylglycine amidohydrolase | benzoate + glycine <-> N-benzoylglycine + H2O | intracellular | 3.5.1.32 | Rmar_0545 or MetaCyc_GJJ8_559_MONOMER | -
2-(1,2-epoxy-1,2-dihydrophenyl)acetyl-CoA isomerase | oxepin-CoA <-> 2-(1,2-epoxy-1,2-dihydrophenyl)acetyl-CoA | intracellular | 5.3.3.18 | Rmar_1551 or Rmar_2204 or MetaCyc_GJJ8_1584_MONOMER | -
phenylacetyl-CoA:oxygen oxidoreductase (1,2-epoxidizing) | H2O + 2-(1,2-epoxy-1,2-dihydrophenyl)acetyl-CoA + NADP(+) <-> H(+) + dioxygen + phenylacetyl-CoA(4-) + NADPH | intracellular | 1.14.13.149 | Rmar_1543 or Rmar_1544 or Rmar_1545 or Rmar_1546 or MetaCyc_GJJ8_1576_MONOMER | -
R09840 | H2O + phenylacetyl-CoA(4-) <-> H(+) + CoA + phenylacetate | intracellular | 3.1.2.- | Rmar_1553 | -
Phenylacetate:CoA ligase | diphosphate(3-) + AMP + phenylacetyl-CoA(4-) <-> CoA + ATP + phenylacetate | intracellular | 6.2.1.-, 6.2.1.30 | - | -
2-oxepin-2(3H)-ylideneacetyl-CoA hydrolyase | H2O + oxepin-CoA <-> 3-oxo-5,6-dehydrosuberyl-CoA semialdehyde | intracellular | 3.7.1.16 | Rmar_1556 or MetaCyc_GJJ8_1589_MONOMER | -
3-oxo-5,6-dehydrosuberyl-CoA semialdehyde:NADP+ oxidoreductase | H2O + 3-oxo-5,6-dehydrosuberyl-CoA semialdehyde + NADP(+) <-> 2 H(+) + 3-oxo-5,6-dehydrosuberyl-CoA + NADPH | intracellular | 1.17.1.7 | Rmar_1556 or MetaCyc_GJJ8_1589_MONOMER | -
R09839 | CoA + 3-oxo-5,6-dehydrosuberyl-CoA <-> acetyl-CoA(4-) + 2,3-didehydroadipoyl-CoA | intracellular | - | Rmar_1551 or Rmar_2204 | -
Succinyl-CoA:acetyl-CoA C-acyltransferase | CoA + 3-oxoadipyl-CoA(5-) <-> acetyl-CoA(4-) + succinyl-CoA(5-) | intracellular | 2.3.1.-, 2.3.1.16, 2.3.1.174 | Rmar_1706 | -